One subsystem of 699186.6 (emmamglass/Bacterial_Pathogens_GENRE_Database), a genome-scale metabolic model of Enterococcus faecalis R712: 77 reactions and 85 genes.
The model file names no subsystems; reactions are grouped by the subsystem or pathway that their identifiers have in BiGG, VMH, KEGG or MetaCyc, so a group may be only a fragment of its pathway.
Identifiers like sti:Sthe_0940 are KEGG genes, often of other species, which seem to stand in for this genome's matching genes.

1. Deoxycytidine Triphosphate:Dna Deoxynucleotidyltransferase (Dna-Directed), EC 2.7.7.7
   PPi → dCTP  (cytosol)
   Genes: sti:Sthe_0940 or efa:EF0002 or efl:EF62_2567 or efa:EF0878 or aaxa:NCTC10138_00417 or rrs:RoseRS_1899 or kbs:EPA93_43445 or efl:EF62_2665 or rgn:RGna_12450 or ban:BA_0019 or dau:Daud_0562 or efd:EFD32_2376 or efa:EF2736 or efq:DR75_103 or ttk:TST_0380 or ene:ENT_19450

2. Dcdp Phosphotransferase, EC 2.7.4.6
   ATP + dCDP ⇌ ADP + dCTP  (cytosol)
   Genes: efa:EF1036

3. dCTP nucleotidohydrolase, EC 3.6.1.12, 3.6.1.65, 3.6.1.9
   dCTP + H2O → PPi + 2 H+ + dCMP  (cytosol)
   Genes: msx:AU14_02600

4. 5'-Nucleotidase (Dcmp), EC 3.1.3.-, 3.1.3.5
   dCMP + H2O → Deoxycytidine + Phosphate  (cytosol)
   Genes: bana:BARAN1_0251 or gwc:GWCH70_2912 or pste:PSTEL_07250 or efi:OG1RF_10056

5. Deoxycytidine aminohydrolase, EC 3.5.4.14, 3.5.4.5
   H2O + H+ + Deoxycytidine ⇌ NH3 + Deoxyuridine  (cytosol)
   Genes: sagp:V193_04415 or efd:EFD32_0125

6. deoxyuridine:orthophosphate 2-deoxy-D-ribosyltransferase, EC 2.4.2.1, 2.4.2.23, 2.4.2.3
   Phosphate + Deoxyuridine ⇌ Uracil + deoxyribose-1-phosphate  (cytosol)
   Genes: efa:EF0186 or efa:EF0187 or efa:EF0173

7. UMP diphosphorylase, EC 2.4.2.9
   Uracil + PRPP → PPi + H+ + UMP  (cytosol)
   Genes: efa:EF2549 or efa:EF1721

8. Rxnqt-4150, EC 3.1.3.5
   H2O + UMP → Uridine + Phosphate  (cytosol)
   Genes: bana:BARAN1_0251 or gwc:GWCH70_2912 or pste:PSTEL_07250 or efi:OG1RF_10056

9. Cytidine Deaminase, EC 3.5.4.5
   H2O + H+ + Cytidine ⇌ NH3 + Uridine  (cytosol)
   Genes: sagp:V193_04415 or efd:EFD32_0125

10. Uridine:Phosphate Alpha-D-Ribosyltransferase, EC 2.4.2.2, 2.4.2.3
   Phosphate + Uridine ⇌ Uracil + Ribose 1-phosphate  (cytosol)
   Genes: efa:EF0173

11. Cytidine:orthophosphate alpha-D-ribosyltransferase, EC 2.4.2.2
   Cytosine + Ribose 1-phosphate → Phosphate + Cytidine  (cytosol)
   Genes: efa:EF0173

12. dCTP:cytidine 5'-phosphotransferase, EC 2.7.1.48
   dCTP + Cytidine ⇌ CMP + H+ + dCDP  (cytosol)
   Genes: efa:EF0825

13. 2'-Deoxycytidine diphosphate:oxidized-thioredoxin 2'-oxidoreductase, EC 1.17.4.1
   CDP + trdrd ⇌ dCDP + H2O + trdox  (cytosol)
   Genes: efa:EF0470 or jpo:G7058_09485 or apc:HIMB59_00005020 or efa:EF0471

14. Cytidylate Kinase, EC 2.7.4.14, 2.7.4.25
   ATP + H+ + dCMP ⇌ ADP + dCDP  (cytosol)
   Genes: efa:EF1547

15. dCDP nucleotidohydrolase, EC 3.6.1.12, 3.6.1.6
   H2O + dCDP → Phosphate + 2 H+ + dCMP  (cytosol)
   Genes: msx:AU14_02600

16. Dcmp Aminohydrolase, EC 3.5.4.12
   H2O + H+ + dCMP ⇌ NH3 + dUMP  (cytosol)
   Genes: efa:EF2448

17. ATP:dUMP phosphotransferase, EC 2.7.4.4, 2.7.4.9
   dUMP + ATP + H+ ⇌ dUDP + ADP  (cytosol)
   Genes: efa:EF2764 or ace:Acel_1971

18. 2'-Deoxyuridine 5'-diphosphate:oxidized-thioredoxin, EC 1.17.4.1
   UDP + trdrd ⇌ H2O + dUDP + trdox  (cytosol)
   Genes: efa:EF0470 or jpo:G7058_09485 or apc:HIMB59_00005020 or efa:EF0471

19. Dudp Phosphotransferase, EC 2.7.4.6
   ATP + dUDP ⇌ ADP + dUTP  (cytosol)
   Genes: efa:EF1036

20. Dutp Pyrophosphatase, EC 3.6.1.19, 3.6.1.23
   dUTP + H2O → PPi + 2 H+ + dUMP  (cytosol)
   Genes: htq:FRZ44_51300 or ntr:B0W44_04475 or gct:GC56T3_0826 or efs:EFS1_2671 or efa:EF0039

21. 5'-Nucleotidase (Dump), EC 3.1.3.5
   H2O + dUMP → Deoxyuridine + Phosphate  (cytosol)
   Genes: bana:BARAN1_0251 or gwc:GWCH70_2912 or pste:PSTEL_07250 or efi:OG1RF_10056

22. ATP:deoxyuridine 5'-phosphotransferase, EC 2.7.1.21
   ATP + Deoxyuridine ⇌ ADP + H+ + dUMP  (cytosol)
   Genes: efl:EF62_2726

23. 5,10-Methylenetetrahydrofolate:dUMP C-methyltransferase, EC 2.1.1.45
   5-10-Methylenetetrahydrofolate + dUMP → dTMP + Dihydrofolate  (cytosol)
   Genes: efa:EF1576

24. Thymidylate Kinase, EC 2.7.4.12, 2.7.4.13, 2.7.4.9
   dTMP + ATP + H+ ⇌ dTDP + ADP  (cytosol)
   Genes: efa:EF2764 or ace:Acel_1971

25. Dtdp Phosphotransferase, EC 2.7.4.6
   ATP + dTDP ⇌ ADP + TTP  (cytosol)
   Genes: efa:EF1036

26. dTTP:cytidine 5'-phosphotransferase, EC 2.7.1.48
   TTP + Cytidine ⇌ CMP + H+ + dTDP  (cytosol)
   Genes: efa:EF0825

27. dTTP:uridine 5'-phosphotransferase, EC 2.7.1.48
   Uridine + TTP ⇌ H+ + UMP + dTDP  (cytosol)
   Genes: efa:EF0825

28. Ump Kinase, EC 2.7.4.14, 2.7.4.22, 2.7.4.4
   ATP + H+ + UMP ⇌ ADP + UDP  (cytosol)
   Genes: efa:EF1547 or efi:OG1RF_11831

29. ITP:uridine 5'-phosphotransferase, EC 2.7.1.48
   ITP + Uridine ⇌ H+ + IDP + UMP  (cytosol)
   Genes: efa:EF0825

30. ITP:cytidine 5'-phosphotransferase, EC 2.7.1.48
   ITP + Cytidine ⇌ CMP + H+ + IDP  (cytosol)
   Genes: efa:EF0825

31. dUTP:uridine 5'-phosphotransferase, EC 2.7.1.48
   Uridine + dUTP ⇌ H+ + UMP + dUDP  (cytosol)
   Genes: efa:EF0825

32. dGTP:uridine 5'-phosphotransferase, EC 2.7.1.48
   dGTP + Uridine ⇌ H+ + UMP + dGDP  (cytosol)
   Genes: efa:EF0825

33. GTP:uridine 5'-phosphotransferase, EC 2.7.1.48
   GTP + Uridine ⇌ GDP + H+ + UMP  (cytosol)
   Genes: efa:EF0825

34. UTP:uridine 5'-phosphotransferase, EC 2.7.1.48
   UTP + Uridine ⇌ UDP + H+ + UMP  (cytosol)
   Genes: efa:EF0825

35. dCTP:uridine 5'-phosphotransferase, EC 2.7.1.48
   Uridine + dCTP ⇌ H+ + UMP + dCDP  (cytosol)
   Genes: efa:EF0825

36. ATP:uridine 5'-phosphotransferase, EC 2.7.1.48
   ATP + Uridine ⇌ ADP + H+ + UMP  (cytosol)
   Genes: efa:EF0825

37. dATP:uridine 5'-phosphotransferase, EC 2.7.1.48
   dATP + Uridine ⇌ H+ + UMP + dADP  (cytosol)
   Genes: efa:EF0825

38. dATP:cytidine 5'-phosphotransferase, EC 2.7.1.48
   dATP + Cytidine ⇌ CMP + H+ + dADP  (cytosol)
   Genes: efa:EF0825

39. dGTP:cytidine 5'-phosphotransferase, EC 2.7.1.48
   dGTP + Cytidine ⇌ CMP + H+ + dGDP  (cytosol)
   Genes: efa:EF0825

40. dUTP:cytidine 5'-phosphotransferase, EC 2.7.1.48
   dUTP + Cytidine ⇌ CMP + H+ + dUDP  (cytosol)
   Genes: efa:EF0825

41. 5'-nucleotidase (dTMP), EC 3.1.3.35, 3.1.3.5
   H2O + dTMP → Thymidine + Phosphate  (cytosol)
   Genes: bana:BARAN1_0251 or gwc:GWCH70_2912 or pste:PSTEL_07250 or efi:OG1RF_10056

42. Thymidine:Phosphate Deoxy-Alpha-D-Ribosyltransferase, EC 2.4.2.2, 2.4.2.4
   Phosphate + Thymidine ⇌ deoxyribose-1-phosphate + Thymine  (cytosol)
   Genes: efa:EF0173

43. 5-Methylcytosine aminohydrolase, EC 3.5.4.1
   5-Methylcytosine + H2O + H+ ⇌ Thymine + NH3  (cytosol)
   Genes: pcaf:DSC91_001055 or goq:ACH46_04845 or efl:EF62_0723 or asan:AWM72_06410 or ppuu:PputUW4_02333

44. ATP:thymidine 5'-phosphotransferase, EC 2.7.1.21
   Thymidine + ATP ⇌ dTMP + ADP + H+  (cytosol)
   Genes: efl:EF62_2726

45. Thioredoxin Reductase (Nadph), EC 1.6.4.5, 1.8.1.9
   trdox + NADPH + H+ ⇌ trdrd + NADP  (cytosol)
   Genes: tum:CBW65_19860 or sphz:E3D81_00260 or chrz:CO230_04525 or tfa:BW733_11380 or efa:EF1338 or efd:EFD32_2355 or elm:ELI_0642

46. UTP:cytidine 5'-phosphotransferase, EC 2.7.1.48
   UTP + Cytidine ⇌ UDP + CMP + H+  (cytosol)
   Genes: efa:EF0825

47. ATP:cytidine 5'-phosphotransferase, EC 2.7.1.-, 2.7.1.213, 2.7.1.48
   ATP + Cytidine ⇌ ADP + CMP + H+  (cytosol)
   Genes: efa:EF0825

48. GTP:cytidine 5'-phosphotransferase, EC 2.7.1.-, 2.7.1.48
   GTP + Cytidine ⇌ GDP + CMP + H+  (cytosol)
   Genes: efa:EF0825

49. Deoxythymidine Triphosphate:Dna Deoxynucleotidyltransferase (Dna-Directed), EC 2.7.7.7
   PPi → TTP  (cytosol)
   Genes: sti:Sthe_0940 or efa:EF0002 or efl:EF62_2567 or efa:EF0878 or aaxa:NCTC10138_00417 or rrs:RoseRS_1899 or kbs:EPA93_43445 or efl:EF62_2665 or rgn:RGna_12450 or ban:BA_0019 or dau:Daud_0562 or efd:EFD32_2376 or efa:EF2736 or efq:DR75_103 or ttk:TST_0380 or ene:ENT_19450

50. Cytosine aminohydrolase, EC 3.5.4.1
   Cytosine + H2O + H+ → Uracil + NH3  (cytosol)
   Genes: pcaf:DSC91_001055 or goq:ACH46_04845 or efl:EF62_0723 or asan:AWM72_06410 or ppuu:PputUW4_02333

51. UTP:RNA uridylyltransferase, EC 2.7.7.48, 2.7.7.52, 2.7.7.6
   PPi → UTP  (cytosol)
   Genes: efa:EF1146 or efl:EF62_0196 or efl:EF62_0603 or asac:ATHSA_0072 or coo:CCU_27490 or efa:EF3237 or efl:EF62_0295

52. ATP:UDP phosphotransferase, EC 2.7.4.6
   ATP + UDP ⇌ ADP + UTP  (cytosol)
   Genes: efa:EF1036

53. CTP synthase, EC 6.3.4.2
   H2O + ATP + L-Glutamine + UTP → ADP + Phosphate + L-Glutamate + CTP + 2 H+  (cytosol)
   Genes: efa:EF1147

54. ATP:CDP phosphotransferase, EC 2.7.4.6
   ATP + CDP ⇌ ADP + CTP  (cytosol)
   Genes: efa:EF1036

55. Utp:Ammonia Ligase (Adp-Forming), EC 6.3.4.2
   ATP + NH3 + UTP → ADP + Phosphate + CTP + 2 H+  (cytosol)
   Genes: efa:EF1147

56. Ctp:Rna Cytidylyltransferase (Dna-Directed), EC 2.7.7.48, 2.7.7.6
   PPi → CTP  (cytosol)
   Genes: efa:EF1146 or efl:EF62_0196 or efl:EF62_0603 or asac:ATHSA_0072 or coo:CCU_27490 or efa:EF3237 or efl:EF62_0295

57. OPRT, EC 2.4.2.10
   Orotidylic acid + PPi + H+ ⇌ PRPP + Orotate  (cytosol)
   Genes: efa:EF1712

58. (S)-Dihydroorotate:Nad+ Oxidoreductase, EC 1.3.1.14, 1.3.3.2
   S-Dihydroorotate + NAD ⇌ Orotate + NADH + H+  (cytosol)
   Genes: efa:EF1714 or tsu:Tresu_2513 or mwo:MWSIV6_1605

59. Cytidine-5'-Monophosphate Phosphohydrolase, EC 3.1.3.5, 3.1.3.91
   CMP + H2O → Cytidine + Phosphate  (cytosol)
   Genes: bana:BARAN1_0251 or gwc:GWCH70_2912 or pste:PSTEL_07250 or efi:OG1RF_10056

60. R09982
   (2Z)-3-aminoprop-2-enoate → (2Z)-3-aminoprop-2-eneperoxoic acid  (cytosol)
   Genes: kvl:KVU_1874

61. CARBPSYN-RXN, EC 6.3.5.5
   H2O + 2 ATP + L-Glutamine + H2CO3 → Carbamoylphosphate + 2 ADP + Phosphate + L-Glutamate + 2 H+  (cytosol)
   Genes: efa:EF1717 or haxi:HAALTHF_04080n or efl:EF62_2092

62. ASPCARBTRANS-RXN, EC 2.1.3.2
   L-Aspartate + Carbamoylphosphate → Phosphate + H+ + N-Carbamoyl-L-aspartate  (cytosol)
   Genes: efa:EF1719

63. Dihydroorotase, EC 3.5.2.3
   N-Carbamoyl-L-aspartate + H+ ⇌ H2O + S-Dihydroorotate  (cytosol)
   Genes: efa:EF1718 or efs:EFS1_0665

64. Dihydroorotate Dehydrogenase (Ambiguous), EC 1.3.3.1, 1.3.98.1
   O2 + S-Dihydroorotate → H2O2 + Orotate  (cytosol)
   Genes: efa:EF0285

65. 2',3'-Cyclic UMP 3'-nucleotidohydrolase, EC 3.1.4.16
   2',3'-Cyclic UMP + H2O ⇌ 3'-UMP + H+  (cytosol)
   Genes: ene:ENT_26690 or efi:OG1RF_10056

66. 3'-nucleotidase (3'-UMP), EC 3.1.3.6
   H2O + 3'-UMP → Phosphate + Uridine  (cytosol)
   Genes: ene:ENT_26690 or efi:OG1RF_10056

67. 2',3'-Cyclic CMP 3'-nucleotidohydrolase, EC 3.1.4.16
   2',3'-Cyclic CMP + H2O ⇌ 3'-CMP + H+  (cytosol)
   Genes: ene:ENT_26690 or efi:OG1RF_10056

68. 3'-nucleotidase (3'-cMP), EC 3.1.3.6
   H2O + 3'-CMP → Phosphate + Cytidine  (cytosol)
   Genes: ene:ENT_26690 or efi:OG1RF_10056

69. Cytidylate Kinase, EC 2.7.4.14, 2.7.4.25
   ATP + CMP + H+ ⇌ ADP + CDP  (cytosol)
   Genes: efa:EF1547

70. Atp:2'-Deoxy-5-Hydroxymethylcytidine-5'-Diphosphate Phosphotransferase, EC 2.7.4.6
   2'-Deoxy-5-hydroxymethylcytidine-5'-diphosphate + ATP ⇌ 2'-Deoxy-5-hydroxymethylcytidine-5'-triphosphate + ADP  (cytosol)
   Genes: efa:EF1036

71. Polyribonucleotide:Phosphate Uridylyltransferase, EC 2.7.7.8
   Phosphate → UDP  (cytosol)
   Genes: pbq:C3V37_00190 or efs:EFS1_2498 or bprs:CK3_16960

72. Polyribonucleotide:Phosphate Cytidylyltransferase, EC 2.7.7.8
   Phosphate → CDP  (cytosol)
   Genes: pbq:C3V37_00190 or efs:EFS1_2498 or bprs:CK3_16960

73. ODCase, EC 4.1.1.23
   H+ + Orotidylic acid → CO2 + UMP  (cytosol)
   Genes: efa:EF1713

74. Dihydropyrimidinase, EC 3.5.2.2
   Hydrouracil + H2O ⇌ H+ + 3-Ureidopropanoate  (cytosol)
   Genes: efi:OG1RF_11960

75. Beta-ureidopropionase, EC 3.5.1.6
   3-Ureidopropanoate + H2O + 2 H+ → CO2 + NH3 + beta-Alanine  (cytosol)
   Genes: rge:RGE_10000

76. 5,6-Dihydrothymine amidohydrolase, EC 3.5.2.2
   Dihydrothymine + H2O ⇌ 3-Ureidoisobutyrate + H+  (cytosol)
   Genes: efi:OG1RF_11960

77. 3-Ureidoisobutyrate amidohydrolase, EC 3.5.1.6
   3-Ureidoisobutyrate + H2O + 2 H+ → L-3-Amino-isobutyrate + CO2 + NH3  (cytosol)
   Genes: rge:RGE_10000

Subsystem: Pyrimidine metabolism